XR_SR (itsamit/BovineGut): Sphingolipid metabolism
Organism: an organism or community that the file does not name
7 reactions and 25 genes.
The model file names no subsystems; reactions are grouped by the subsystem or pathway that their identifiers have in BiGG, VMH, KEGG or MetaCyc, so a group may be only a fragment of its pathway.

1. beta-D-Galactosyl-1,4-beta-D-glucosylceramide galactohydrolase, EC 3.2.1.23
   LacCer + H2O ⇌ Galactose + Glucocerebroside  (c0sr)
   Genes: fig|6666666.1104745.peg.144 or fig|6666666.1104745.peg.925

2. Digalactosylceramide galactohydrolase, EC 3.2.1.22
   Digalactosylceramide + H2O ⇌ Cerebroside + Galactose  (c0sr)
   Genes: fig|6666666.1104745.peg.213

3. beta-D-Galactosyl-1,4-beta-D-glucosylceramide galactohydrolase, EC 3.2.1.23
   H2O + LacCer ⇌ beta D-Galactose + Glucocerebroside  (c0sr)
   Genes: fig|6666666.1104745.peg.144 or fig|6666666.1104745.peg.925

4. beta-D-Galactosyl-1,4-beta-D-glucosylceramide galactohydrolase, EC 3.2.1.23
   H2O + LacCer ⇌ Galactose + Glucocerebroside  (c0pr)
   Genes: fig|6666666.670881.peg.1651 or fig|6666666.670881.peg.2892 or fig|6666666.670881.peg.2010 or fig|6666666.670881.peg.1140 or fig|6666666.670881.peg.714 or fig|6666666.670881.peg.713 or fig|6666666.670881.peg.1679 or fig|6666666.670881.peg.1545 or fig|6666666.670881.peg.1600 or fig|6666666.670881.peg.78

5. beta-D-Galactosyl-1,4-beta-D-glucosylceramide galactohydrolase, EC 3.2.1.23
   H2O + LacCer ⇌ beta D-Galactose + Glucocerebroside  (c0pr)
   Genes: fig|6666666.670881.peg.1600 or fig|6666666.670881.peg.78 or fig|6666666.670881.peg.2892 or fig|6666666.670881.peg.1651 or fig|6666666.670881.peg.1679 or fig|6666666.670881.peg.1545 or fig|6666666.670881.peg.713 or fig|6666666.670881.peg.1140 or fig|6666666.670881.peg.714 or fig|6666666.670881.peg.2010

6. Sphingomyelin cholinephosphohydrolase, EC 3.1.4.12
   Sphingomyelin + H2O ⇌ Ceramide + Phosphocholine + H+  (c0pr)
   Genes: fig|6666666.670881.peg.1379

7. Acylneuraminyl hydrolase, EC 3.2.1.18
   Neu5Ac + Cerebroside ⇌ GM4 + H2O  (c0pr)
   Genes: fig|6666666.670881.peg.2910 or fig|6666666.670881.peg.2057 or fig|6666666.670881.peg.2853 or fig|6666666.670881.peg.2420 or fig|6666666.670881.peg.2040 or fig|6666666.670881.peg.422 or fig|6666666.670881.peg.2775 or fig|6666666.670881.peg.2709 or fig|6666666.670881.peg.2814 or fig|6666666.670881.peg.1909 or fig|6666666.670881.peg.1233

Genes: fig|6666666.1104745.peg.144, fig|6666666.1104745.peg.925, fig|6666666.1104745.peg.213, fig|6666666.670881.peg.1651, fig|6666666.670881.peg.2892, fig|6666666.670881.peg.2010, fig|6666666.670881.peg.1140, fig|6666666.670881.peg.714, fig|6666666.670881.peg.713, fig|6666666.670881.peg.1679, fig|6666666.670881.peg.1545, fig|6666666.670881.peg.1600, fig|6666666.670881.peg.78, fig|6666666.670881.peg.1379, fig|6666666.670881.peg.2910, fig|6666666.670881.peg.2057, fig|6666666.670881.peg.2853, fig|6666666.670881.peg.2420, fig|6666666.670881.peg.2040, fig|6666666.670881.peg.422, fig|6666666.670881.peg.2775, fig|6666666.670881.peg.2709, fig|6666666.670881.peg.2814, fig|6666666.670881.peg.1909, fig|6666666.670881.peg.1233